Organism: Saccharomyces cerevisiae
Category: Metabolite Pathway / Metabolic

Description
The biosynthesis of cardiolipin (CL) begins in the endoplasmic reticulum. Glycerone phosphate interacts with an NADPH resulting in the release of NADP and glycerol 3-phosphate. Glycerol 3-phosphate reacts with glycerol-3-phosphate O-acyltransferase resulting in the release of 1-acyl-sn-glycerol 3-phosphate (lysophosphatidic acid or LysoPA). The resulting compound reacts with an acyl-CoA via lysophosphatidate acyltransferase, resulting in the release of a phosphatidic acid (PA or 1,2-diacyl-sn-glycerol 3-phosphate). Phosphatidic acid is transported to the mitochondrial outer membrane. Once in, it gets transported into the mitochondrial inner membrane. The phosphatidic acid reacts with cytidine triphosphate through a phosphatidate cytidyltransferase resulting in the release of a CDP-diacylglycerol (CDP-DG). The resulting compound reacts with a glycerol 3-phosphate through a CDP-diacylglycerol-glycerol-3-phosphate 3-phosphatidyltransferase resulting in the release of cytidine monophosphate and phosphatidylglycerophosphate (PGP). PGP reacts with phosphatidylglycerophosphatase GEP4 resulting in the release of phosphatidylglycerol (PG). PG reacts with a CDP-DG through a cardiolipin synthase resulting in the release of CL and cytidine monophosphate. Cardiolipin remodelling begins with the removal of an acyl chain to form 1-monolysocardiolipin (1-MLCL) via the lipase Cld1p. This is followed by the enzyme Taz1p transferring an acyl chain from a phospholipid (e.g. phosphatidylcholine) to reform cardiolipin.

Proteins
Glycerol-3-phosphate O-acyltransferase 2 (GPT2, P36148); Glycerol-3-phosphate O-acyltransferase 1 (SCT1, P32784); acyl-CoA:lyso-phospholipid acyltransferase (ALE1, Q08548); Probable 1-acyl-sn-glycerol-3-phosphate acyltransferase (SLC1, P33333); Lipase 4 (TGL4, P36165); Lysophosphatidic acid:oleoyl-CoA acyltransferase 1 (LOA1, Q06508); Lipase 5 (TGL5, Q12043); CDP-diacylglycerol--glycerol-3-phosphate 3-phosphatidyltransferase (PGS1, P25578); Phosphatidate cytidylyltransferase, mitochondrial (TAM41, P53230); Phosphatidylglycerophosphatase GEP4, mitochondrial (GEP4, P38812); Protein UPS1, mitochondrial (UPS1, Q05776); Mitochondrial distribution and morphology protein 34 (MDM34, P53083); Phosphatidate cytidylyltransferase (CDS1, P38221); Mitochondrial distribution and morphology protein 35 (MDM35, O60200); Maintenance of mitochondrial morphology protein 1 (MMM1, P41800); Mitochondrial distribution and morphology protein 10 (MDM10, P18409); Mitochondrial distribution and morphology protein 12 (MDM12, Q92328); Cardiolipin synthase (CMP-forming) (CRD1, Q07560); lipase Cldp1 (CENPK1137D_3078, N1P9W4); transacylase Taz1p (CENPK1137D_1833, N1NWI7)

Metabolites
(2E)-Hexadecenoyl-CoA; 1-MLCL(0:0/10:0/14:1(9Z)/20:0); 1-palmitoylglycerol 3-phosphate; 2-MLCL(10:0/14:1(9Z)/20:0/0:0); CDP-DG(10:0/14:1(9Z)); CDP-DG(20:0/24:1(9Z)); CL(10:0/14:1(9Z)/20:0/24:1(9Z)); Coenzyme A; Cytidine monophosphate; Cytidine triphosphate; Glycerol 3-phosphate; Glycerone phosphate; Hydrogen Ion; NADP; NADPH; PA(10:0/14:1(9Z)); PG(16:0/16:0); PGP(16:0/16:0); Palmityl-CoA; Phosphate; Pyrophosphate; Water

Reactions
1. Hydrogen Ion + Glycerone phosphate + NADPH => NADP + Glycerol 3-phosphate
2. (2E)-Hexadecenoyl-CoA + Glycerol 3-phosphate => Coenzyme A + 1-palmitoylglycerol 3-phosphate; catalysed by Glycerol-3-phosphate O-acyltransferase (GPT2, SCT1)
3. Palmityl-CoA + 1-palmitoylglycerol 3-phosphate => Coenzyme A + PA(10:0/14:1(9Z)); catalysed by oleoyl-CoA: lysophosphatidate acyltransferase (LOA1, ALE1, TGL4, SLC1, TGL5)
4. Transport: PA(10:0/14:1(9Z)) [Endoplasmic Reticulum] => PA(10:0/14:1(9Z)) [Mitochondrial Outer Membrane]; transporter: ERMES COMPLEX (MMM1, MDM12, MDM10, MDM34)
5. Transport: PA(10:0/14:1(9Z)) [Mitochondrial Outer Membrane] => PA(10:0/14:1(9Z)) [Inner Membrane]; transporter: Ups1/Mdm35p heterodimer (UPS1, MDM35)
6. Cytidine triphosphate + PA(10:0/14:1(9Z)) + Hydrogen Ion => CDP-DG(10:0/14:1(9Z)) + Pyrophosphate; catalysed by Phosphatidate cytidylyltransferase (CDS1, TAM41); EC 2.7.7.41
7. CDP-DG(10:0/14:1(9Z)) + Glycerol 3-phosphate => Cytidine monophosphate + PGP(16:0/16:0) + Hydrogen Ion; catalysed by CDP-diacylglycerol--glycerol-3-phosphate 3-phosphatidyltransferase (PGS1); EC 2.7.8.5
8. Water + PGP(16:0/16:0) => PG(16:0/16:0) + Phosphate; catalysed by Phosphatidylglycerophosphatase GEP4, mitochondrial (GEP4); EC 3.1.3.27
9. CDP-DG(20:0/24:1(9Z)) + PG(16:0/16:0) => Cytidine monophosphate + Hydrogen Ion + CL(10:0/14:1(9Z)/20:0/24:1(9Z)); catalysed by Cardiolipin synthase (CMP-forming) (CRD1); EC 2.7.8.41
10. CL(10:0/14:1(9Z)/20:0/24:1(9Z)) => CL(10:0/14:1(9Z)/20:0/24:1(9Z)) (the change is not specified)
11. CL(10:0/14:1(9Z)/20:0/24:1(9Z)) => 1-MLCL(0:0/10:0/14:1(9Z)/20:0); catalysed by lipase Cldp1 (CENPK1137D_3078)
12. 1-MLCL(0:0/10:0/14:1(9Z)/20:0) => 2-MLCL(10:0/14:1(9Z)/20:0/0:0)
13. 2-MLCL(10:0/14:1(9Z)/20:0/0:0) => 2-MLCL(10:0/14:1(9Z)/20:0/0:0) (the change is not specified)
14. 2-MLCL(10:0/14:1(9Z)/20:0/0:0) => CL(10:0/14:1(9Z)/20:0/24:1(9Z)); catalysed by transacylase Taz1p (CENPK1137D_1833)

References
PMID 8196651, PMID 7961476, PMID 15210723, PMID 7476212, PMID 8789261, PMID 9169874, PMID 11544256, PMID 8196765, PMID 24374639, PMID 7608137, PMID 1332308, PMID 8972579, PMID 8203164

Pathway: Cardiolipin Biosynthesis CL(10:0/14:1(9Z)/20:0/24:1(9Z)) (SMP0003878, PW004676)